Sulfur metabolism - Sphingomonas sp. gentR
KEGG pathway spge00920
Organism: Sphingomonas sp. gentR
Genes are placed on KEGG's reference pathway by orthology. The organism may not use every step.
Only part of this genome's gene assignments is listed here.
Class: Metabolism > Energy metabolism

## Reactions
* Sulfate <=> Adenylyl sulfate. ATP + Sulfate <=> Diphosphate + Adenylyl sulfate (R00529, EC 2.7.7.4). Catalysed by sulfate adenylyltransferase subunit 2: cysD (V3I01_08935).
